A KEGG organism pathway
Organism: Arthrobacter sunyaminii (Prokaryotes > Bacteria > Actinomycetota > Arthrobacter) (part 2 of 3)
Projected from a reference pathway through KEGG orthologs, so not all of it need apply to this organism.

Reaction sequence 14:
Step 10: From the product of step 7: Glycine <=> Ammonia. Glycine + Tetrahydrofolate + NAD+ <=> 5,10-Methylenetetrahydrofolate + Ammonia + CO2 + NADH + H+ (R01221, EC 1.4.1.27). Catalysed by glycine cleavage system P protein (glycine dehydrogenase): gcvP (KG104_17115); dihydrolipoyl dehydrogenase: lpdA (KG104_07125), lpdA (KG104_10075); glycine cleavage system T protein (aminomethyltransferase): gcvT (KG104_17110); glycine cleavage system H protein: gcvH (KG104_17105).

Reaction sequence 15:
Step 1: Chorismate <=> Anthranilate. Chorismate + Ammonia <=> Anthranilate + Pyruvate + H2O (R00985, EC 4.1.3.27). Catalysed by anthranilate synthase component I: KG104_07955. Alternatively: Chorismate + L-Glutamine <=> Anthranilate + Pyruvate + L-Glutamate (R00986, EC 4.1.3.27). Catalysed by anthranilate synthase component I: KG104_07955.
Step 2: Anthranilate <=> N-(5-Phospho-D-ribosyl)anthranilate. N-(5-Phospho-D-ribosyl)anthranilate + Diphosphate <=> Anthranilate + 5-Phospho-alpha-D-ribose 1-diphosphate (R01073, EC 2.4.2.18). Catalysed by anthranilate phosphoribosyltransferase: trpD (KG104_10255).
Step 3: N-(5-Phospho-D-ribosyl)anthranilate <=> 1-(2-Carboxyphenylamino)-1-deoxy-D-ribulose 5-phosphate (R03509, EC 5.3.1.24). Catalysed by phosphoribosyl isomerase A: priA.
Step 4: 1-(2-Carboxyphenylamino)-1-deoxy-D-ribulose 5-phosphate <=> Indoleglycerol phosphate. 1-(2-Carboxyphenylamino)-1-deoxy-D-ribulose 5-phosphate <=> Indoleglycerol phosphate + CO2 + H2O (R03508, EC 4.1.1.48). Catalysed by indole-3-glycerol phosphate synthase: trpC (KG104_07970).
Step 5: Indoleglycerol phosphate <=> L-Tryptophan. L-Serine + Indoleglycerol phosphate <=> L-Tryptophan + D-Glyceraldehyde 3-phosphate + H2O (R02722, EC 4.2.1.20). Catalysed by tryptophan synthase alpha chain: trpA (KG104_07980); tryptophan synthase beta chain: trpB (KG104_07975).

Reaction sequence 16 (genes listed for only part of it):
Step 1: Acetyl-CoA + Oxaloacetate <=> Citrate. Citrate + CoA <=> Acetyl-CoA + H2O + Oxaloacetate (R00351, EC 2.3.3.1). Catalysed by citrate synthase: KG104_06570, KG104_13785.
Step 2: Citrate <=> cis-Aconitate. Citrate <=> cis-Aconitate + H2O (R01325, EC 4.2.1.3). Catalysed by aconitate hydratase: acnA (KG104_03500), KG104_07330.
Step 3: cis-Aconitate <=> Isocitrate. Isocitrate <=> cis-Aconitate + H2O (R01900, EC 4.2.1.3). Catalysed by aconitate hydratase: acnA, KG104_07330.
Step 4: Isocitrate <=> Glyoxylate. Isocitrate <=> Succinate + Glyoxylate (R00479, EC 4.1.3.1). Catalysed by isocitrate/methylisocitrate lyase: aceA (KG104_01435).
Step 5: Acetyl-CoA + Glyoxylate <=> (S)-Malate. (S)-Malate + CoA <=> Acetyl-CoA + H2O + Glyoxylate (R00472, EC 2.3.3.9). Catalysed by malate synthase: aceB (KG104_01430), aceB (KG104_17215).
Step 6: (S)-Malate <=> Oxaloacetate. Reaction R00342. No gene is listed for this step.

Reaction sequence 17:
Step 1: L-Valine <=> 3-Methyl-2-oxobutanoic acid. Reaction R01214 (KG104_12355), as in step 5 of reaction sequence 1.
Step 2: 3-Methyl-2-oxobutanoic acid <=> 2-Dehydropantoate. 5,10-Methylenetetrahydrofolate + 3-Methyl-2-oxobutanoic acid + H2O <=> Tetrahydrofolate + 2-Dehydropantoate (R01226, EC 2.1.2.11). Catalysed by 3-methyl-2-oxobutanoate hydroxymethyltransferase: panB (KG104_06925).
Step 3: 2-Dehydropantoate <=> (R)-Pantoate. (R)-Pantoate + NADP+ <=> 2-Dehydropantoate + NADPH + H+ (R02472, EC 1.1.1.169). Catalysed by 2-dehydropantoate 2-reductase: KG104_11235.
Step 4: New starting compound: L-Aspartate <=> beta-Alanine. L-Aspartate <=> beta-Alanine + CO2 (R00489, EC 4.1.1.15). Catalysed by glutamate decarboxylase: KG104_10010.
Step 5: (R)-Pantoate + beta-Alanine <=> Pantothenate. ATP + (R)-Pantoate + beta-Alanine <=> AMP + Diphosphate + Pantothenate (R02473, EC 6.3.2.1). Catalysed by pantoate--beta-alanine ligase: panC (KG104_00500).

Reaction sequence 18 (genes listed for only part of it):
Step 1: D-Glucose 1-phosphate <=> ADP-glucose. ATP + D-Glucose 1-phosphate <=> Diphosphate + ADP-glucose (R00948, EC 2.7.7.27). Catalysed by glucose-1-phosphate adenylyltransferase: glgC (KG104_09575), KG104_16210.
Step 2: ADP-glucose <=> Amylose. Reaction R02421. No gene is listed for this step.
Step 3: Amylose <=> Starch (R02110, EC 2.4.1.18). Catalysed by 1,4-alpha-glucan branching enzyme: glgB (KG104_02205).
Step 4: Starch <=> Maltodextrin. Starch + n H2O <=> (n+1) Maltodextrin (R11261, EC 3.2.1.68). Catalysed by isoamylase: glgX (KG104_02185), glgX (KG104_14190).
Step 5: Maltodextrin <=> 1-alpha-D-[(1->4)-alpha-D-Glucosyl](n-1)-alpha-D-glucopyranoside (R01824, EC 5.4.99.15). Catalysed by (1->4)-alpha-D-glucan 1-alpha-D-glucosylmutase: treY (KG104_14185).
Step 6: 1-alpha-D-[(1->4)-alpha-D-Glucosyl](n-1)-alpha-D-glucopyranoside <=> alpha,alpha-Trehalose. 1-alpha-D-[(1->4)-alpha-D-Glucosyl](n-1)-alpha-D-glucopyranoside + H2O <=> alpha,alpha-Trehalose + Maltodextrin (R11256, EC 3.2.1.141). Catalysed by maltooligosyltrehalose trehalohydrolase: treZ (KG104_14180).

Reaction sequence 19 (genes listed for only part of it):
Step 1: Ammonia <=> L-Glutamine. ATP + L-Glutamate + Ammonia <=> ADP + Orthophosphate + L-Glutamine (R00253, EC 6.3.1.2). Catalysed by glutamine synthetase: glnA (KG104_06930), glnA (KG104_06990).
Step 2: L-Glutamine <=> Carbamoyl phosphate. 2 ATP + L-Glutamine + HCO3- + H2O <=> 2 ADP + Orthophosphate + L-Glutamate + Carbamoyl phosphate (R00575, EC 6.3.5.5). Catalysed by carbamoyl-phosphate synthase large subunit: carB (KG104_10595); carbamoyl-phosphate synthase small subunit: carA (KG104_10600).
Step 3: Carbamoyl phosphate <=> L-Citrulline. Carbamoyl phosphate + L-Ornithine <=> Orthophosphate + L-Citrulline (R01398, EC 2.1.3.3). Catalysed by ornithine carbamoyltransferase: argF (KG104_06435).
Step 4: L-Citrulline <=> N-(L-Arginino)succinate. ATP + L-Citrulline + L-Aspartate <=> AMP + Diphosphate + N-(L-Arginino)succinate (R01954, EC 6.3.4.5). Catalysed by argininosuccinate synthase: KG104_06445.
Step 5: N-(L-Arginino)succinate <=> L-Arginine. N-(L-Arginino)succinate <=> Fumarate + L-Arginine (R01086, EC 4.3.2.1). Catalysed by argininosuccinate lyase: argH (KG104_06450).
Step 6: L-Arginine <=> CO2 + Ammonia. Reaction R13308. No gene is listed for this step.

Reaction sequence 20:
Step 1: Chorismate <=> Prephenate (R01715, EC 5.4.99.5). Catalysed by chorismate mutase: KG104_13385.
Step 2: Prephenate <=> Phenylpyruvate. Prephenate <=> Phenylpyruvate + H2O + CO2 (R01373, EC 4.2.1.51). Catalysed by prephenate dehydratase: pheA (KG104_00390).
Step 3: Phenylpyruvate <=> L-Phenylalanine. L-Phenylalanine + 2-Oxoglutarate <=> Phenylpyruvate + L-Glutamate (R00694, EC 2.6.1.1, 2.6.1.9). Catalysed by aspartate aminotransferase: KG104_14510; histidinol-phosphate aminotransferase: KG104_06280, hisC, KG104_17340.

Further reactions:
  OPC8-CoA <=> trans-2-Enoyl-OPC8-CoA. OPC8-CoA + FAD <=> trans-2-Enoyl-OPC8-CoA + FADH2 (R07888, EC 1.3.3.6). Catalysed by acyl-CoA oxidase: KG104_09565.
  3-Oxo-OPC8-CoA <=> OPC6-CoA. OPC6-CoA + Acetyl-CoA <=> CoA + 3-Oxo-OPC8-CoA (R07891, EC 2.3.1.16). Catalysed by acetyl-CoA acyltransferase: KG104_07500.
  OPC6-CoA <=> trans-2-Enoyl-OPC6-CoA. OPC6-CoA + FAD <=> trans-2-Enoyl-OPC6-CoA + FADH2 (R07892, EC 1.3.3.6). Catalysed by acyl-CoA oxidase: KG104_09565.
  3-Oxo-OPC6-CoA <=> OPC4-CoA. OPC4-CoA + Acetyl-CoA <=> CoA + 3-Oxo-OPC6-CoA (R07895, EC 2.3.1.16). Catalysed by acetyl-CoA acyltransferase: KG104_07500.
  OPC4-CoA <=> trans-2-Enoyl-OPC4-CoA. OPC4-CoA + FAD <=> trans-2-Enoyl-OPC4-CoA + FADH2 (R07896, EC 1.3.3.6). Catalysed by acyl-CoA oxidase: KG104_09565.
  3-Oxo-OPC4-CoA <=> (+)-7-Isojasmonic acid CoA. (+)-7-Isojasmonic acid CoA + Acetyl-CoA <=> CoA + 3-Oxo-OPC4-CoA (R07899, EC 2.3.1.16). Catalysed by acetyl-CoA acyltransferase: KG104_07500.
  Acetyl-CoA <=> Acetoacetyl-CoA. 2 Acetyl-CoA <=> CoA + Acetoacetyl-CoA (R00238, EC 2.3.1.16, 2.3.1.9). Catalysed by acetyl-CoA C-acetyltransferase: KG104_07625, KG104_08910, KG104_08975, KG104_09555, KG104_14465; acetyl-CoA acyltransferase: KG104_07500.
  2-Methoxy-6-all-trans-polyprenyl-1,4-benzoquinol <=> 5-Methoxy-2-methyl-3-(all-trans-polyprenyl)benzene-1,4-diol. S-Adenosyl-L-methionine + 2-Methoxy-6-all-trans-polyprenyl-1,4-benzoquinol <=> S-Adenosyl-L-homocysteine + 5-Methoxy-2-methyl-3-(all-trans-polyprenyl)benzene-1,4-diol (R09737, EC 2.1.1.201). Catalysed by demethylmenaquinone methyltransferase / 2-methoxy-6-polyprenyl-1,4-benzoquinol methylase: KG104_15110.
  D-Fructose 6-phosphate <=> D-Mannose 6-phosphate. D-Mannose 6-phosphate <=> D-Fructose 6-phosphate (R00772, EC 5.3.1.8). Catalysed by mannose-6-phosphate isomerase: KG104_03640, manA (KG104_04865), KG104_08160.
  D-Mannose 6-phosphate <=> D-Mannose 1-phosphate (R01818, EC 5.4.2.8). Catalysed by phosphomannomutase: KG104_01805, KG104_05370.
  D-Mannose 1-phosphate <=> GDP-mannose. GTP + D-Mannose 1-phosphate <=> Diphosphate + GDP-mannose (R00885, EC 2.7.7.13). Catalysed by mannose-1-phosphate guanylyltransferase: KG104_04620.
  L-Galactose <=> L-Galactono-1,4-lactone. L-Galactose + NAD+ <=> L-Galactono-1,4-lactone + NADH + H+ (R07675, EC 1.1.1.122). Catalysed by D-threo-aldose 1-dehydrogenase: KG104_06480.
  Uroporphyrinogen III <=> Precorrin 2. 2 S-Adenosyl-L-methionine + Uroporphyrinogen III <=> 2 S-Adenosyl-L-homocysteine + Precorrin 2 (R03194, EC 2.1.1.107). Catalysed by uroporphyrinogen III methyltransferase / synthase: KG104_13590.
  Anthraniloyl-CoA <=> 2-Methylquinolin-4-ol. Anthraniloyl-CoA + 2 Malonyl-CoA <=> 2-Methylquinolin-4-ol + 3 CO2 + 3 CoA (R12049, EC 2.3.1.-). Catalysed by acyl carrier protein: KG104_11865.
  Indoleglycerol phosphate <=> Indole. Indoleglycerol phosphate <=> Indole + D-Glyceraldehyde 3-phosphate (R02340, EC 4.2.1.20). Catalysed by tryptophan synthase alpha chain: trpA; tryptophan synthase beta chain: trpB.
  L-Methionine <=> S-Adenosyl-L-methionine. Orthophosphate + Diphosphate + S-Adenosyl-L-methionine <=> ATP + L-Methionine + H2O (R00177, EC 2.5.1.6). Catalysed by S-adenosylmethionine synthetase: metK (KG104_10565).
  L-Arogenate <=> L-Phenylalanine. L-Arogenate <=> L-Phenylalanine + H2O + CO2 (R00691, EC 4.2.1.51). Catalysed by prephenate dehydratase: pheA.
  3-Dehydroshikimate <=> 3,4-Dihydroxybenzoate. 3-Dehydroshikimate <=> 3,4-Dihydroxybenzoate + H2O (R01627, EC 4.2.1.118). Catalysed by 3-dehydroshikimate dehydratase: KG104_10030.
  Cadaverine => N-Hydroxycadaverine. Cadaverine + FADH2 + Oxygen <=> N-Hydroxycadaverine + FAD + H2O (R13598, EC 1.14.13.-). Catalysed by putrescine/cadaverine/1,3-diaminopropane N-hydroxylase: KG104_01545.
  trans,trans-Farnesyl diphosphate <=> di-trans,poly-cis-Undecaprenyl diphosphate. trans,trans-Farnesyl diphosphate + 8 Isopentenyl diphosphate <=> di-trans,poly-cis-Undecaprenyl diphosphate + 8 Diphosphate (R06447, EC 2.5.1.31). Catalysed by undecaprenyl diphosphate synthase: KG104_10330.
  Acyl-carrier protein + Malonyl-CoA <=> Malonyl-[acyl-carrier protein]. Malonyl-CoA + Acyl-carrier protein <=> CoA + Malonyl-[acyl-carrier protein] (R01626, EC 2.3.1.39). Catalysed by [acyl-carrier-protein] S-malonyltransferase: KG104_11855.
  Acetyl-CoA <=> Malonyl-CoA. ATP + Acetyl-CoA + HCO3- <=> ADP + Orthophosphate + Malonyl-CoA (R00742, EC 6.4.1.2). Catalysed by acetyl-CoA/propionyl-CoA/long-chain acyl-CoA carboxylase, biotin carboxylase, biotin carboxyl carrier protein: KG104_05400.
  Acetaldehyde <=> Acetate. Acetaldehyde + NAD+ + H2O <=> Acetate + NADH + H+ (R00710, EC 1.2.1.3). Catalysed by aldehyde dehydrogenase (NAD+): KG104_00365, KG104_10140, KG104_15670.
  Acetate <=> Acetyl-CoA. ATP + Acetate + CoA <=> AMP + Diphosphate + Acetyl-CoA (R00235, EC 6.2.1.1). Catalysed by acetyl-CoA synthetase: acs (KG104_00990), KG104_10130, acs (KG104_15795).
  Propanoyl-CoA + Acetyl-CoA <=> 2-Methylacetoacetyl-CoA. Propanoyl-CoA + Acetyl-CoA <=> CoA + 2-Methylacetoacetyl-CoA (R00927, EC 2.3.1.16). Catalysed by acetyl-CoA acyltransferase: KG104_07500.
  cis-beta-D-Glucosyl-2-hydroxycinnamate <=> cis-2-Hydroxycinnamate. cis-beta-D-Glucosyl-2-hydroxycinnamate + H2O <=> cis-2-Hydroxycinnamate + D-Glucose (R04998, EC 3.2.1.21). Catalysed by beta-glucosidase: KG104_03455, KG104_10050, KG104_13905; beta-glucosidase: KG104_09940.
  Acetaldehyde <=> Acetate. Acetaldehyde + NADP+ + H2O <=> Acetate + NADPH + H+ (R00711, EC 1.2.1.-). Catalysed by aldehyde dehydrogenase: KG104_14930.
  Malonyl-CoA <=> Dodecanoyl-[acyl-carrier protein]. Malonyl-CoA + Acetyl-CoA <=> Dodecanoyl-[acyl-carrier protein] (R11671). Catalysed by 3-oxoacyl-[acyl-carrier protein] reductase: KG104_01350, KG104_08970, KG104_09550, KG104_09650, KG104_10190, fabG (KG104_12950), KG104_16915; [acyl-carrier-protein] S-malonyltransferase: KG104_11855.
  4-Hydroxybenzoyl-CoA <=> 4-Hydroxybenzoate. 4-Hydroxybenzoyl-CoA + H2O <=> 4-Hydroxybenzoate + CoA (R01301, EC 3.1.2.23). Catalysed by 4-hydroxybenzoyl-CoA thioesterase: KG104_08850.
  L-Aspartate <=> Oxaloacetate. L-Aspartate + 2-Oxoglutarate <=> Oxaloacetate + L-Glutamate (R00355, EC 2.6.1.1). Catalysed by aspartate aminotransferase: KG104_14510.
  Phosphoenolpyruvate + Glycerone <=> Pyruvate + Glycerone phosphate (R01012, EC 2.7.1.121). Catalysed by phosphoenolpyruvate---glycerone phosphotransferase subunit DhaK: dhaK (KG104_00535).
  Pyruvate <=> Phosphoenolpyruvate. ATP + Pyruvate <=> ADP + Phosphoenolpyruvate (R00200, EC 2.7.1.40). Catalysed by pyruvate kinase: pyk (KG104_08005).
  Pyruvate <=> Acetyl-CoA. Pyruvate + CoA + NAD+ <=> Acetyl-CoA + CO2 + NADH + H+ (R00209, EC 1.2.1.104). Catalysed by pyruvate dehydrogenase E1 component: aceE (KG104_11815); dihydrolipoyl dehydrogenase: lpdA; pyruvate dehydrogenase E2 component (dihydrolipoyllysine-residue acetyltransferase): sucB (KG104_07120).
  Oxaloacetate <=> Phosphoenolpyruvate. GTP + Oxaloacetate <=> GDP + Phosphoenolpyruvate + CO2 (R00431, EC 4.1.1.32). Catalysed by phosphoenolpyruvate carboxykinase (GTP): KG104_01795.
  Oxaloacetate <=> Phosphoenolpyruvate. ITP + Oxaloacetate <=> IDP + Phosphoenolpyruvate + CO2 (R00726, EC 4.1.1.32). Catalysed by phosphoenolpyruvate carboxykinase (GTP): KG104_01795.
  Sinapyl alcohol <=> Syringyl lignin (R03919, EC 1.11.1.21). Catalysed by catalase-peroxidase: katG (KG104_15020).
  L-Tyrosine <=> 3-(4-Hydroxyphenyl)pyruvate. L-Tyrosine + 2-Oxoglutarate <=> 3-(4-Hydroxyphenyl)pyruvate + L-Glutamate (R00734, EC 2.6.1.1, 2.6.1.9). Catalysed by aspartate aminotransferase: KG104_14510; histidinol-phosphate aminotransferase: KG104_06280, hisC, KG104_17340.
  Coniferyl alcohol <=> Guaiacyl lignin (R02596, EC 1.11.1.21). Catalysed by catalase-peroxidase: katG.
  4-Coumaryl alcohol <=> p-Hydroxyphenyl lignin (R04007, EC 1.11.1.21). Catalysed by catalase-peroxidase: katG.
  Isopentenyl diphosphate + Geranyl diphosphate <=> 2-cis,6-trans-Farnesyl diphosphate. Geranyl diphosphate + Isopentenyl diphosphate <=> 2-cis,6-trans-Farnesyl diphosphate + Diphosphate (R08528, EC 2.5.1.68). Catalysed by short-chain Z-isoprenyl diphosphate synthase: KG104_04800.
  Dimethylallyl diphosphate <=> tRNA containing 6-isopentenyladenosine. Dimethylallyl diphosphate + tRNA adenine <=> Diphosphate + tRNA containing 6-isopentenyladenosine (R01122, EC 2.5.1.75). Catalysed by tRNA dimethylallyltransferase: miaA (KG104_06245).
  Dimethylallyl diphosphate <=> 1-Hydroxy-2-methyl-2-butenyl 4-diphosphate. Dimethylallyl diphosphate + 2 Oxidized ferredoxin + H2O <=> 1-Hydroxy-2-methyl-2-butenyl 4-diphosphate + 2 Reduced ferredoxin + 2 H+ (R08210, EC 1.17.7.4). Catalysed by 4-hydroxy-3-methylbut-2-en-1-yl diphosphate reductase: KG104_13935.
  Menaquinone <=> Menaquinol. Menaquinone + H+ + NADH <=> Menaquinol + NAD+ (R02964, EC 1.6.5.2). Catalysed by NAD(P)H dehydrogenase (quinone): KG104_07340.
  Isochorismate <=> Salicylate. Isochorismate <=> Salicylate + Pyruvate (R06602, EC 4.2.99.21). Catalysed by isochorismate pyruvate lyase: KG104_10900.
  Phylloquinol <=> Phylloquinone. Phylloquinone + NADH + H+ <=> Phylloquinol + NAD+ (R03816, EC 1.6.5.2). Catalysed by NAD(P)H dehydrogenase (quinone): KG104_07340.
  L-Valine <=> 3-Methyl-2-oxobutanoic acid. L-Valine + Pyruvate <=> 3-Methyl-2-oxobutanoic acid + L-Alanine (R01215, EC 2.6.1.66). Catalysed by alanine-synthesizing transaminase: KG104_13955.
  2-Oxoglutarate <=> Succinyl-CoA. 2-Oxoglutarate + CoA + NAD+ <=> Succinyl-CoA + CO2 + NADH + H+ (R08549, EC 1.2.1.105). Catalysed by dihydrolipoyl dehydrogenase: lpdA; multifunctional 2-oxoglutarate metabolism enzyme: KG104_13015.
  L-Glutamate <=> 2-Oxoglutarate. 2 L-Glutamate + NADP+ <=> L-Glutamine + 2-Oxoglutarate + NADPH + H+ (R00114, EC 1.4.1.13). Catalysed by glutamate synthase (NADPH) large chain: gltB (KG104_07990); glutamate synthase (NADPH) small chain: KG104_07995.
  L-Glutamate <=> L-Glutamyl 5-phosphate. ATP + L-Glutamate <=> ADP + L-Glutamyl 5-phosphate (R00239, EC 2.7.2.11). Catalysed by glutamate 5-kinase: KG104_11475.
  L-Glutamate <=> N-Acetyl-L-glutamate. Acetyl-CoA + L-Glutamate <=> CoA + N-Acetyl-L-glutamate (R00259, EC 2.3.1.1). Catalysed by amino-acid N-acetyltransferase: KG104_00525; glutamate N-acetyltransferase / amino-acid N-acetyltransferase: argJ (KG104_06420).
  N-Acetyl-L-glutamate <=> N-Acetyl-L-glutamate 5-phosphate. ATP + N-Acetyl-L-glutamate <=> ADP + N-Acetyl-L-glutamate 5-phosphate (R02649, EC 2.7.2.8). Catalysed by acetylglutamate kinase: argB (KG104_06425).
  Links L-2,4-Diaminobutanoate and 1,3-Diaminopropane. L-2,4-Diaminobutanoate <=> 1,3-Diaminopropane + CO2 (R07650, EC 4.1.1.86). Catalysed by L-2,4-diaminobutyrate decarboxylase: KG104_01550.
  Uroporphyrinogen I <=> Coproporphyrinogen I. Uroporphyrinogen I <=> Coproporphyrinogen I + 4 CO2 (R04972, EC 4.1.1.37). Catalysed by uroporphyrinogen decarboxylase: hemE.
  Coproporphyrinogen III <=> Coproporphyrin III. Coproporphyrinogen III + 3 Oxygen <=> Coproporphyrin III + 3 Hydrogen peroxide (R04178, EC 1.3.3.15). Catalysed by protoporphyrinogen/coproporphyrinogen III oxidase: hemG.
  Heme <=> Heme O. Heme + H2O + trans,trans-Farnesyl diphosphate <=> Heme O + Diphosphate (R07411, EC 2.5.1.141). Catalysed by heme o synthase: KG104_09755.
  Heme O <=> Heme A. Heme O + H2O + 2 Acceptor <=> Heme A + 2 Reduced acceptor (R07412, EC 1.17.99.9). Catalysed by heme a synthase: KG104_09750.
  3-Phospho-D-glycerate <=> 3-Phospho-D-glyceroyl phosphate. ATP + 3-Phospho-D-glycerate <=> ADP + 3-Phospho-D-glyceroyl phosphate (R01512, EC 2.7.2.3). Catalysed by phosphoglycerate kinase: KG104_09800.
  3-Phospho-D-glycerate <=> 3-Phosphonooxypyruvate. 3-Phospho-D-glycerate + NAD+ <=> 3-Phosphonooxypyruvate + NADH + H+ (R01513, EC 1.1.1.95). Catalysed by D-3-phosphoglycerate dehydrogenase / 2-oxoglutarate reductase: serA (KG104_12415).
  L-Serine <=> Pyruvate. L-Serine <=> Pyruvate + Ammonia (R00220, EC 4.3.1.17, 4.3.1.19). Catalysed by L-serine dehydratase: KG104_17095; threonine dehydratase: KG104_04755.
  L-Serine <=> O-Phospho-L-serine. O-Phospho-L-serine + H2O <=> L-Serine + Orthophosphate (R00582, EC 3.1.3.3). Catalysed by phosphoserine phosphatase: serB (KG104_09640).
  O-Phospho-L-serine <=> 3-Phosphonooxypyruvate. O-Phospho-L-serine + 2-Oxoglutarate <=> 3-Phosphonooxypyruvate + L-Glutamate (R04173, EC 2.6.1.52). Catalysed by phosphoserine aminotransferase: KG104_02590.
  L-Serine <=> L-Cysteine. L-Serine + Hydrogen sulfide <=> L-Cysteine + H2O (R00891, EC 4.2.1.22). Catalysed by cystathionine beta-synthase: KG104_14755.
  L-Serine <=> L-Cystathionine. L-Serine + L-Homocysteine <=> L-Cystathionine + H2O (R01290, EC 4.2.1.22). Catalysed by cystathionine beta-synthase: KG104_14755.
  L-Cystathionine <=> L-Homocysteine. L-Cystathionine + H2O <=> L-Homocysteine + Ammonia + Pyruvate (R01286, EC 4.4.1.13). Catalysed by cysteine-S-conjugate beta-lyase: KG104_14125.
  2-(2'-Methylthio)ethylmalic acid <=> 3-(2'-Methylthio)ethylmalic acid (R08620, EC 4.2.1.170). Catalysed by 3-isopropylmalate/(R)-2-methylmalate dehydratase large subunit: leuC.
  2-Oxo-5-methylthiopentanoic acid <=> Homomethionine. 2-Oxo-5-methylthiopentanoic acid + L-Amino acid <=> Homomethionine + 2-Oxo acid (R08622, EC 2.6.1.-). Catalysed by branched-chain amino acid aminotransferase: KG104_12355.
  L-Homocysteine <=> L-Methionine. 5-Methyltetrahydropteroyltri-L-glutamate + L-Homocysteine <=> Tetrahydropteroyltri-L-glutamate + L-Methionine (R04405, EC 2.1.1.14). Catalysed by 5-methyltetrahydropteroyltriglutamate--homocysteine methyltransferase: KG104_08775.
  D-Glycerate <=> 2-Phospho-D-glycerate. D-Glycerate + ATP <=> 2-Phospho-D-glycerate + ADP (R08572, EC 2.7.1.165). Catalysed by glycerate 2-kinase: KG104_00350, KG104_07405.
  2-Phospho-D-glycerate <=> Phosphoenolpyruvate. 2-Phospho-D-glycerate <=> Phosphoenolpyruvate + H2O (R00658, EC 4.2.1.11). Catalysed by enolase 1/2/3: eno (KG104_04675).
  2-Phospho-D-glycerate <=> 3-Phospho-D-glycerate (R01518, EC 5.4.2.11). Catalysed by 2,3-bisphosphoglycerate-dependent phosphoglycerate mutase: KG104_02135.
  Ammonia <=> L-Glutamine. L-Glutamine + H2O <=> L-Glutamate + Ammonia (R00256, EC 3.5.1.2, 6.3.5.5). Catalysed by glutaminase: glsA (KG104_04250), glsA (KG104_10020); carbamoyl-phosphate synthase large subunit: carB; carbamoyl-phosphate synthase small subunit: carA; phosphoribosylformylglycinamidine synthase subunit PurQ / glutaminase: purQ (KG104_01050).
  L-Proline <=> (S)-1-Pyrroline-5-carboxylate. L-Proline + NAD+ <=> (S)-1-Pyrroline-5-carboxylate + NADH + H+ (R01248, EC 1.5.1.2). Catalysed by pyrroline-5-carboxylate reductase: KG104_15610.
  L-Proline <=> (S)-1-Pyrroline-5-carboxylate. L-Proline + NADP+ <=> (S)-1-Pyrroline-5-carboxylate + NADPH + H+ (R01251, EC 1.5.1.2). Catalysed by pyrroline-5-carboxylate reductase: KG104_15610.
  L-Proline <=> (S)-1-Pyrroline-5-carboxylate. L-Proline + Quinone <=> (S)-1-Pyrroline-5-carboxylate + Hydroquinone (R01253, EC 1.5.5.2). Catalysed by RHH-type transcriptional regulator, proline utilization regulon repressor / proline dehydrogenase / delta 1-pyrroline-5-carboxylate dehydrogenase: KG104_16445.
  ATP + Glycerol <=> ADP + sn-Glycerol 3-phosphate (R00847, EC 2.7.1.30). Catalysed by glycerol kinase: glpK (KG104_10505).
  Links sn-Glycerol 3-phosphate and Glycerol. sn-Glycerol 3-phosphate + H2O <=> Glycerol + Orthophosphate (R00841, EC 3.1.3.21). Catalysed by glycerol-1-phosphatase: KG104_06520.
  Links Glycerol and Glycerone. Glycerol + NAD+ <=> Glycerone + NADH + H+ (R01034, EC 1.1.1.6). Catalysed by glycerol dehydrogenase: KG104_16795.
  Links D-Glyceraldehyde and D-Glycerate. D-Glyceraldehyde + NAD+ + H2O <=> D-Glycerate + NADH + H+ (R01752, EC 1.2.1.3). Catalysed by aldehyde dehydrogenase (NAD+): KG104_00365, KG104_10140, KG104_15670.
  Phosphatidate <=> CDP-diacylglycerol. CTP + Phosphatidate <=> Diphosphate + CDP-diacylglycerol (R01799, EC 2.7.7.41). Catalysed by phosphatidate cytidylyltransferase: KG104_05855.
  Phosphatidate <=> 1-Acyl-sn-glycerol 3-phosphate. Phosphatidate + CoA <=> 1-Acyl-sn-glycerol 3-phosphate + Acyl-CoA (R02241, EC 2.3.1.51). Catalysed by 1-acyl-sn-glycerol-3-phosphate acyltransferase: KG104_09835.
  ADP <=> ATP. ATP + NDP <=> ADP + Nucleoside triphosphate (R00331, EC 2.7.4.6). Catalysed by nucleoside-diphosphate kinase: ndk (KG104_11520).
  L-Glutamate 5-semialdehyde <=> L-Glutamyl 5-phosphate. L-Glutamate 5-semialdehyde + Orthophosphate + NADP+ <=> L-Glutamyl 5-phosphate + NADPH + H+ (R03313, EC 1.2.1.41). Catalysed by glutamate-5-semialdehyde dehydrogenase: KG104_11470.
  N-Acetyl-L-glutamate 5-semialdehyde <=> N-Acetyl-L-glutamate 5-phosphate. N-Acetyl-L-glutamate 5-semialdehyde + Orthophosphate + NADP+ <=> N-Acetyl-L-glutamate 5-phosphate + NADPH + H+ (R03443, EC 1.2.1.38). Catalysed by N-acetyl-gamma-glutamyl-phosphate reductase: argC (KG104_06415).
  sn-Glycerol 3-phosphate <=> Glycerone phosphate. sn-Glycerol 3-phosphate + NAD+ <=> Glycerone phosphate + NADH + H+ (R00842, EC 1.1.1.94). Catalysed by glycerol-3-phosphate dehydrogenase (NAD(P)+): KG104_12265.
  sn-Glycerol 3-phosphate <=> Glycerone phosphate. sn-Glycerol 3-phosphate + NADP+ <=> Glycerone phosphate + NADPH + H+ (R00844, EC 1.1.1.94). Catalysed by glycerol-3-phosphate dehydrogenase (NAD(P)+): KG104_12265.

This pathway is Biosynthesis of secondary metabolites - Arthrobacter sunyaminii.
KEGG pathway asun01110
